Bisphenol degradation in Escherichia coli O127:H6 (strain E2348/69 / EPEC)
Subsystem of Path2Models BMID000000140531, a genome-scale metabolic model of Escherichia coli O127:H6 (strain E2348/69 / EPEC). It holds 1 reaction and 1 gene.
The model assigns no subsystems; reactions are grouped by the KEGG pathway of their KEGG reaction, so a group may be only a fragment of its pathway. Arrows are two-way because the pipeline did not curate directions.

reaction | equation | compartment | EC | gene rule | PMID
MNXR18600_i: R09105 | H(+) + 4-hydroxybenzoate + hydroquinone ⇌ 4-Hydroxyphenyl-4-hydroxybenzoate + H2O | intracellular | 3.1.1.- | E2348C_0411 | -